One subsystem of 1947433.0 (lanl/friendlyNets), a genome-scale metabolic model of Ruminococcus sp. UBA6407: 9 reactions and 7 genes.
The model file names no subsystems; reactions are grouped by the subsystem or pathway that their identifiers have in BiGG, VMH, KEGG or MetaCyc, so a group may be only a fragment of its pathway.

1. D-ribulose 5-phosphate formate-lyase (L-3,4-dihydroxybutan-2-one 4-phosphate-forming), EC 4.1.99.12
   D-Ribulose5-phosphate -> Formate + 3-4-dihydroxy-2-butanone4-phosphate + H+  (cytosol)
   Genes: MCR5728878.1

2. 5-amino-6-(D-ribitylamino)uracil butanedionetransferase, EC 2.5.1.78
   4--1-D-Ribitylamino-5-aminouracil + 3-4-dihydroxy-2-butanone4-phosphate -> 6-7-Dimethyl-8--1-D-ribityllumazine + 2 H2O + Phosphate + H+  (cytosol)
   Genes: MCR5728879.1 or MCR5731118.1

3. 6,7-Dimethyl-8-(1-D-ribityl)lumazine:6,7-dimethyl-8-(1-D-ribityl)lumazine 2,3-butanediyltransferase, EC 2.5.1.9
   H+ + 2 6-7-Dimethyl-8--1-D-ribityllumazine -> Riboflavin + 4--1-D-Ribitylamino-5-aminouracil  (cytosol)
   Genes: MCR5728877.1

4. ATP:riboflavin 5'-phosphotransferase, EC 2.7.1.26
   Riboflavin + ATP -> FMN + ADP + H+  (cytosol)
   Genes: MCR5729263.1

5. ATP:FMN adenylyltransferase, EC 2.7.7.2
   ATP + FMN -> FAD + PPi  (cytosol)
   Genes: MCR5729263.1

6. GTP 7,8-8,9-dihydrolase (diphosphate-forming), EC 3.5.4.25
   3 H2O + GTP -> 2,5-Diamino-6-(5'-phosphoribosylamino)-4-pyrimidineone + PPi + Formate + 3 H+  (cytosol)
   Genes: MCR5730382.1 or MCR5728878.1

7. 2,5-Diamino-6-hydroxy-4-(5-phosphoribosylamino)-pyrimidine 2-aminohydrolase, EC 3.5.4.26
   H2O + H+ + 2,5-Diamino-6-(5'-phosphoribosylamino)-4-pyrimidineone -> 5-Amino-6--5-phosphoribosylaminouracil + NH3  (cytosol)
   Genes: MCR5728876.1

8. 5-amino-6-(5-phosphoribitylamino)uracil:NADP+ 1'-oxidoreductase, EC 1.1.1.193
   5-Amino-6--5-phosphoribitylaminouracil + NADP <-> NADPH + H+ + 5-Amino-6--5-phosphoribosylaminouracil  (cytosol)
   Genes: MCR5728876.1

9. 2,5-diamino-6-ribitylamino-4(3H)-pyrimidinone 5'-phosphate deaminase, EC 3.5.4.-
   2,5-diamino-6-ribitylamino-4(3H)-pyrimidinone 5'-phosphate + H2O + H+ -> NH3 + 5-Amino-6--5-phosphoribitylaminouracil  (cytosol)
   Genes: MCR5728876.1

Subsystem: Riboflavin metabolism